One subsystem of 1427374.3 (emmamglass/PATHGENN), a genome-scale metabolic model of Streptococcus agalactiae CNCTC 10/84: 13 reactions and 11 genes.
The model file names no subsystems; reactions are grouped by the subsystem or pathway that their identifiers have in BiGG, VMH, KEGG or MetaCyc, so a group may be only a fragment of its pathway.
Gene identifiers with a prefix, such as led:BBK82_43710, appear to be sequence matches in KEGG and can belong to other species.

reaction | equation | compartment | EC | gene rule | PMID
RXN-6321 | 5-Formyltetrahydrofolate + H+ → H2O + 5-10-Methenyltetrahydrofolate | cytosol | 2.1.2.10 | led:BBK82_43710 | -
N2-Formyl-N1-(5-phospho-D-ribosyl)glycinamide formyltransferase | N-Formyl-GAR + 2 H+ + Tetrahydrofolate ⇌ 5-10-Methenyltetrahydrofolate + GAR + H2O | cytosol | 2.1.2.2 | sagn:W903_0063 | -
Methenyltetrahydrofolate Cyclohydrolase | H+ + 10-Formyltetrahydrofolate ⇌ H2O + 5-10-Methenyltetrahydrofolate | cytosol | 3.5.4.9 | sag:SAG0494 | -
Methylenetetrahydrofolate Dehydrogenase (Nadp+) | NADPH + 5-10-Methenyltetrahydrofolate ⇌ NADP + 5-10-Methylenetetrahydrofolate | cytosol | 1.5.1.5 | sag:SAG0494 | -
5-Formyltetrahydrofolate Cyclo-Ligase | ATP + 5-Formyltetrahydrofolate → ADP + Phosphate + 5-10-Methenyltetrahydrofolate | cytosol | 6.3.3.2 | sagn:W903_0498 or rum:CK1_06990 or lcn:C270_04450 | -
10-Formyltetrahydrofolate:L-methionyl-tRNA N-formyltransferase | 10-Formyltetrahydrofolate + L-Methionyl-tRNA ⇌ Tetrahydrofolate + N-Formylmethionyl-tRNA + H+ | cytosol | 2.1.2.9 | tmr:Tmar_0918 or sag:SAG0316 or eat:EAT1b_2867 | -
5,6,7,8-Tetrahydrofolate:Nadp+ Oxidoreductase | Folate + 2 NADPH + 2 H+ ⇌ 2 NADP + Tetrahydrofolate | cytosol | 1.5.1.3 | sag:SAG1314 | -
5,6,7,8-tetrahydrofolate:NADP+ oxidoreductase | NADP + Tetrahydrofolate ⇌ NADPH + H+ + Dihydrofolate | cytosol | 1.5.1.3 | sag:SAG1314 | -
Dihydrofolate:NAD+ oxidoreductase | Dihydrofolate + NAD ⇌ NADH + H+ + Folate | cytosol | 1.5.1.3 | sag:SAG1314 | -
5,6,7,8-Tetrahydrofolate:NAD+ oxidoreductase | 2 NAD + Tetrahydrofolate ⇌ 2 NADH + 2 H+ + Folate | cytosol | 1.5.1.3 | sag:SAG1314 | -
Dihydrofolate:NADP+ oxidoreductase | NADP + Dihydrofolate ⇌ NADPH + H+ + Folate | cytosol | 1.5.1.3 | sag:SAG1314 | -
5,6,7,8-Tetrahydrofolate:NAD+ oxidoreductase | NADH + H+ + Dihydrofolate ⇌ NAD + Tetrahydrofolate | cytosol | 1.5.1.3 | sag:SAG1314 | -
Formate--Tetrahydrofolate Ligase | ATP + Formate + Tetrahydrofolate ⇌ ADP + Phosphate + 10-Formyltetrahydrofolate | cytosol | 6.3.4.3 | sagn:W903_1143 | -

Subsystem: One carbon pool by folate